Beta oxidation of unsaturated fatty acids in Mycobacterium tuberculosis H37Rv (part 1 of 2)
Subsystem of ecMycoModel_max (Blanka-Izso/GECKO), a genome-scale metabolic model of Mycobacterium tuberculosis H37Rv. It holds 384 reactions and 67 genes.
The model file names no subsystems; reactions are grouped by the subsystem or pathway that their identifiers have in BiGG, VMH, KEGG or MetaCyc, so a group may be only a fragment of its pathway.

reaction | equation | compartment | EC | gene rule | PMID
FAD_14_EXP_1 | CoA + FAD + H2O + NAD+ + Octadecenoyl-CoA (n-C18:1CoA) -> Acetyl-CoA + FADH2 + H+ + Hexadecenoyl-CoA (n-C16:1CoA) + NADH | cytosol | - | fadE1 [Rv0131c] | -
FAD_15_EXP_1 | CoA + FAD + Hexadecenoyl-CoA (n-C16:1CoA) + NAD+ -> Acetyl-CoA + C5-tetradecanoyl-CoA + FADH2 + NADH | cytosol | - | fadE1 [Rv0131c] | -
FAD_16_EXP_1 | C5-tetradecanoyl-CoA + CoA + FAD + NAD+ -> Acetyl-CoA + C3-dodecanoyl-CoA + FADH2 + NADH | cytosol | - | fadE1 [Rv0131c] | -
FAD_17_EXP_1 | C3-dodecanoyl-CoA + H2O -> H+ + T2-dodecanoyl-CoA | cytosol | - | fadE1 [Rv0131c] | -
FAD_18_EXP_1 | 3 H2O + T2-dodecanoyl-CoA -> D2h-dodecanoyl-CoA | cytosol | - | fadE1 [Rv0131c] | -
FAD_19_EXP_1 | D2h-dodecanoyl-CoA + NAD+ -> Dodecanoyl-CoA + NADH | cytosol | - | fadE1 [Rv0131c] | -
FAD_19_EXP_10 | D2h-dodecanoyl-CoA + NAD+ -> Dodecanoyl-CoA + NADH | cytosol | - | fadE12 [Rv0972c] | -
FAD_19_EXP_11 | D2h-dodecanoyl-CoA + NAD+ -> Dodecanoyl-CoA + NADH | cytosol | - | fadE13 [Rv0975c] | -
FAD_19_EXP_12 | D2h-dodecanoyl-CoA + NAD+ -> Dodecanoyl-CoA + NADH | cytosol | - | mbtN [Rv1346] | -
FAD_19_EXP_13 | D2h-dodecanoyl-CoA + NAD+ -> Dodecanoyl-CoA + NADH | cytosol | - | fadE15 [Rv1467c] | -
FAD_19_EXP_14 | D2h-dodecanoyl-CoA + NAD+ -> Dodecanoyl-CoA + NADH | cytosol | - | fadE16 [Rv1679] | -
FAD_19_EXP_15 | D2h-dodecanoyl-CoA + NAD+ -> Dodecanoyl-CoA + NADH | cytosol | - | fadE18 [Rv1933c] | -
FAD_19_EXP_16 | D2h-dodecanoyl-CoA + NAD+ -> Dodecanoyl-CoA + NADH | cytosol | - | fadE17 [Rv1934c] | -
FAD_19_EXP_17 | D2h-dodecanoyl-CoA + NAD+ -> Dodecanoyl-CoA + NADH | cytosol | - | fadE20 [Rv2724c] | -
FAD_19_EXP_18 | D2h-dodecanoyl-CoA + NAD+ -> Dodecanoyl-CoA + NADH | cytosol | - | fadE21 [Rv2789c] | -
FAD_19_EXP_19 | D2h-dodecanoyl-CoA + NAD+ -> Dodecanoyl-CoA + NADH | cytosol | - | fadE22 [Rv3061c] | -
FAD_19_EXP_2 | D2h-dodecanoyl-CoA + NAD+ -> Dodecanoyl-CoA + NADH | cytosol | - | fadE2 [Rv0154c] | -
FAD_19_EXP_20 | D2h-dodecanoyl-CoA + NAD+ -> Dodecanoyl-CoA + NADH | cytosol | - | fadE24 [Rv3139] | -
FAD_19_EXP_21 | D2h-dodecanoyl-CoA + NAD+ -> Dodecanoyl-CoA + NADH | cytosol | - | fadE23 [Rv3140] | -
FAD_19_EXP_22 | D2h-dodecanoyl-CoA + NAD+ -> Dodecanoyl-CoA + NADH | cytosol | - | fadE25 [Rv3274c] | -
FAD_19_EXP_23 | D2h-dodecanoyl-CoA + NAD+ -> Dodecanoyl-CoA + NADH | cytosol | - | fadE26 [Rv3504] | -
FAD_19_EXP_24 | D2h-dodecanoyl-CoA + NAD+ -> Dodecanoyl-CoA + NADH | cytosol | - | fadE27 [Rv3505] | -
FAD_19_EXP_25 | D2h-dodecanoyl-CoA + NAD+ -> Dodecanoyl-CoA + NADH | cytosol | - | fadE29 [Rv3543c] | -
FAD_19_EXP_26 | D2h-dodecanoyl-CoA + NAD+ -> Dodecanoyl-CoA + NADH | cytosol | - | fadE28 [Rv3544c] | -
FAD_19_EXP_27 | D2h-dodecanoyl-CoA + NAD+ -> Dodecanoyl-CoA + NADH | cytosol | - | fadE30 [Rv3560c] | -
FAD_19_EXP_28 | D2h-dodecanoyl-CoA + NAD+ -> Dodecanoyl-CoA + NADH | cytosol | - | fadE31 [Rv3562] | -
FAD_19_EXP_29 | D2h-dodecanoyl-CoA + NAD+ -> Dodecanoyl-CoA + NADH | cytosol | - | fadE32 [Rv3563] | -
FAD_19_EXP_3 | D2h-dodecanoyl-CoA + NAD+ -> Dodecanoyl-CoA + NADH | cytosol | - | Rv0215c | -
FAD_19_EXP_30 | D2h-dodecanoyl-CoA + NAD+ -> Dodecanoyl-CoA + NADH | cytosol | - | fadE33 [Rv3564] | -
FAD_19_EXP_31 | D2h-dodecanoyl-CoA + NAD+ -> Dodecanoyl-CoA + NADH | cytosol | - | fadE34 [Rv3573c] | -
FAD_19_EXP_32 | D2h-dodecanoyl-CoA + NAD+ -> Dodecanoyl-CoA + NADH | cytosol | - | fadE36 [Rv3761c] | -
FAD_19_EXP_33 | D2h-dodecanoyl-CoA + NAD+ -> Dodecanoyl-CoA + NADH | cytosol | - | fadE35 [Rv3797] | -
FAD_19_EXP_34 | D2h-dodecanoyl-CoA + NAD+ -> Dodecanoyl-CoA + NADH | cytosol | - | fadE8 [Rv0672] | -
FAD_19_EXP_35 | D2h-dodecanoyl-CoA + NAD+ -> Dodecanoyl-CoA + NADH | cytosol | - | fadE19 [Rv2500c] and echA1 [Rv0222] | -
FAD_19_EXP_36 | D2h-dodecanoyl-CoA + NAD+ -> Dodecanoyl-CoA + NADH | cytosol | - | echA2 [Rv0456c] | -
FAD_19_EXP_37 | D2h-dodecanoyl-CoA + NAD+ -> Dodecanoyl-CoA + NADH | cytosol | - | echA3 [Rv0632c] | -
FAD_19_EXP_38 | D2h-dodecanoyl-CoA + NAD+ -> Dodecanoyl-CoA + NADH | cytosol | - | echA4 [Rv0673] | -
FAD_19_EXP_39 | D2h-dodecanoyl-CoA + NAD+ -> Dodecanoyl-CoA + NADH | cytosol | - | echA5 [Rv0675] | -
FAD_19_EXP_4 | D2h-dodecanoyl-CoA + NAD+ -> Dodecanoyl-CoA + NADH | cytosol | - | fadE4 [Rv0231] | -
FAD_19_EXP_40 | D2h-dodecanoyl-CoA + NAD+ -> Dodecanoyl-CoA + NADH | cytosol | - | echA7 [Rv0971c] | -
FAD_19_EXP_41 | D2h-dodecanoyl-CoA + NAD+ -> Dodecanoyl-CoA + NADH | cytosol | - | echA8 [Rv1070c] | -
FAD_19_EXP_42 | D2h-dodecanoyl-CoA + NAD+ -> Dodecanoyl-CoA + NADH | cytosol | - | echA9 [Rv1071c] | -
FAD_19_EXP_43 | D2h-dodecanoyl-CoA + NAD+ -> Dodecanoyl-CoA + NADH | cytosol | - | echA11 [Rv1141c] | -
FAD_19_EXP_44 | D2h-dodecanoyl-CoA + NAD+ -> Dodecanoyl-CoA + NADH | cytosol | - | echA10 [Rv1142c] | -
FAD_19_EXP_45 | D2h-dodecanoyl-CoA + NAD+ -> Dodecanoyl-CoA + NADH | cytosol | - | echA12 [Rv1472] | -
FAD_19_EXP_46 | D2h-dodecanoyl-CoA + NAD+ -> Dodecanoyl-CoA + NADH | cytosol | - | echA13 [Rv1935c] | -
FAD_19_EXP_47 | D2h-dodecanoyl-CoA + NAD+ -> Dodecanoyl-CoA + NADH | cytosol | - | echA14 [Rv2486] | -
FAD_19_EXP_48 | D2h-dodecanoyl-CoA + NAD+ -> Dodecanoyl-CoA + NADH | cytosol | - | echA15 [Rv2679] | -
FAD_19_EXP_49 | D2h-dodecanoyl-CoA + NAD+ -> Dodecanoyl-CoA + NADH | cytosol | - | echA16 [Rv2831] | -
FAD_19_EXP_5 | D2h-dodecanoyl-CoA + NAD+ -> Dodecanoyl-CoA + NADH | cytosol | - | fadE5 [Rv0244c] | -
FAD_19_EXP_50 | D2h-dodecanoyl-CoA + NAD+ -> Dodecanoyl-CoA + NADH | cytosol | - | echA17 [Rv3039c] | -
FAD_19_EXP_51 | D2h-dodecanoyl-CoA + NAD+ -> Dodecanoyl-CoA + NADH | cytosol | - | echA19 [Rv3516] | -
FAD_19_EXP_52 | D2h-dodecanoyl-CoA + NAD+ -> Dodecanoyl-CoA + NADH | cytosol | - | echA20 [Rv3550] | -
FAD_19_EXP_53 | D2h-dodecanoyl-CoA + NAD+ -> Dodecanoyl-CoA + NADH | cytosol | - | echA21 [Rv3774] | -
FAD_19_EXP_54 | D2h-dodecanoyl-CoA + NAD+ -> Dodecanoyl-CoA + NADH | cytosol | - | echA6 [Rv0905] | -
FAD_18_EXP_10 | 3 H2O + T2-dodecanoyl-CoA -> D2h-dodecanoyl-CoA | cytosol | - | fadE12 [Rv0972c] | -
FAD_19_EXP_55 | D2h-dodecanoyl-CoA + NAD+ -> Dodecanoyl-CoA + NADH | cytosol | - | Rv3374 | -
FAD_19_EXP_56 | D2h-dodecanoyl-CoA + NAD+ -> Dodecanoyl-CoA + NADH | cytosol | - | echA18 [Rv3373] and fadB2 [Rv0468] | -
FAD_19_EXP_57 | D2h-dodecanoyl-CoA + NAD+ -> Dodecanoyl-CoA + NADH | cytosol | - | fadB3 [Rv1715] | -
FAD_19_EXP_58 | D2h-dodecanoyl-CoA + NAD+ -> Dodecanoyl-CoA + NADH | cytosol | - | fadB5 [Rv1912c] | -
FAD_19_EXP_59 | D2h-dodecanoyl-CoA + NAD+ -> Dodecanoyl-CoA + NADH | cytosol | - | fadB4 [Rv3141] and fadA2 [Rv0243] | -
FAD_19_EXP_6 | D2h-dodecanoyl-CoA + NAD+ -> Dodecanoyl-CoA + NADH | cytosol | - | fadE6 [Rv0271c] | -
FAD_19_EXP_60 | D2h-dodecanoyl-CoA + NAD+ -> Dodecanoyl-CoA + NADH | cytosol | - | fadA3 [Rv1074c] | -
FAD_19_EXP_61 | D2h-dodecanoyl-CoA + NAD+ -> Dodecanoyl-CoA + NADH | cytosol | - | fadA5 [Rv3546] | -
FAD_19_EXP_62 | D2h-dodecanoyl-CoA + NAD+ -> Dodecanoyl-CoA + NADH | cytosol | - | fadA6 [Rv3556c] | -
FAD_19_EXP_63 | D2h-dodecanoyl-CoA + NAD+ -> Dodecanoyl-CoA + NADH | cytosol | - | fadA4 [Rv1323] | -
FAD_19_EXP_64 | D2h-dodecanoyl-CoA + NAD+ -> Dodecanoyl-CoA + NADH | cytosol | - | Rv0859 | -
FAD_19_EXP_7 | D2h-dodecanoyl-CoA + NAD+ -> Dodecanoyl-CoA + NADH | cytosol | - | fadE7 [Rv0400c] | -
FAD_19_EXP_8 | D2h-dodecanoyl-CoA + NAD+ -> Dodecanoyl-CoA + NADH | cytosol | - | fadE9 [Rv0752c] | -
FAD_19_EXP_9 | D2h-dodecanoyl-CoA + NAD+ -> Dodecanoyl-CoA + NADH | cytosol | - | fadE10 [Rv0873] | -
FAD_18_EXP_11 | 3 H2O + T2-dodecanoyl-CoA -> D2h-dodecanoyl-CoA | cytosol | - | fadE13 [Rv0975c] | -
FAD_18_EXP_12 | 3 H2O + T2-dodecanoyl-CoA -> D2h-dodecanoyl-CoA | cytosol | - | mbtN [Rv1346] | -
FAD_18_EXP_13 | 3 H2O + T2-dodecanoyl-CoA -> D2h-dodecanoyl-CoA | cytosol | - | fadE15 [Rv1467c] | -
FAD_18_EXP_14 | 3 H2O + T2-dodecanoyl-CoA -> D2h-dodecanoyl-CoA | cytosol | - | fadE16 [Rv1679] | -
FAD_18_EXP_15 | 3 H2O + T2-dodecanoyl-CoA -> D2h-dodecanoyl-CoA | cytosol | - | fadE18 [Rv1933c] | -
FAD_18_EXP_16 | 3 H2O + T2-dodecanoyl-CoA -> D2h-dodecanoyl-CoA | cytosol | - | fadE17 [Rv1934c] | -
FAD_18_EXP_17 | 3 H2O + T2-dodecanoyl-CoA -> D2h-dodecanoyl-CoA | cytosol | - | fadE20 [Rv2724c] | -
FAD_18_EXP_18 | 3 H2O + T2-dodecanoyl-CoA -> D2h-dodecanoyl-CoA | cytosol | - | fadE21 [Rv2789c] | -
FAD_18_EXP_19 | 3 H2O + T2-dodecanoyl-CoA -> D2h-dodecanoyl-CoA | cytosol | - | fadE22 [Rv3061c] | -
FAD_18_EXP_2 | 3 H2O + T2-dodecanoyl-CoA -> D2h-dodecanoyl-CoA | cytosol | - | fadE2 [Rv0154c] | -
FAD_18_EXP_20 | 3 H2O + T2-dodecanoyl-CoA -> D2h-dodecanoyl-CoA | cytosol | - | fadE24 [Rv3139] | -
FAD_18_EXP_21 | 3 H2O + T2-dodecanoyl-CoA -> D2h-dodecanoyl-CoA | cytosol | - | fadE23 [Rv3140] | -
FAD_18_EXP_22 | 3 H2O + T2-dodecanoyl-CoA -> D2h-dodecanoyl-CoA | cytosol | - | fadE25 [Rv3274c] | -
FAD_18_EXP_23 | 3 H2O + T2-dodecanoyl-CoA -> D2h-dodecanoyl-CoA | cytosol | - | fadE26 [Rv3504] | -
FAD_18_EXP_24 | 3 H2O + T2-dodecanoyl-CoA -> D2h-dodecanoyl-CoA | cytosol | - | fadE27 [Rv3505] | -
FAD_18_EXP_25 | 3 H2O + T2-dodecanoyl-CoA -> D2h-dodecanoyl-CoA | cytosol | - | fadE29 [Rv3543c] | -
FAD_18_EXP_26 | 3 H2O + T2-dodecanoyl-CoA -> D2h-dodecanoyl-CoA | cytosol | - | fadE28 [Rv3544c] | -
FAD_18_EXP_27 | 3 H2O + T2-dodecanoyl-CoA -> D2h-dodecanoyl-CoA | cytosol | - | fadE30 [Rv3560c] | -
FAD_18_EXP_28 | 3 H2O + T2-dodecanoyl-CoA -> D2h-dodecanoyl-CoA | cytosol | - | fadE31 [Rv3562] | -
FAD_18_EXP_29 | 3 H2O + T2-dodecanoyl-CoA -> D2h-dodecanoyl-CoA | cytosol | - | fadE32 [Rv3563] | -
FAD_18_EXP_3 | 3 H2O + T2-dodecanoyl-CoA -> D2h-dodecanoyl-CoA | cytosol | - | Rv0215c | -
FAD_18_EXP_30 | 3 H2O + T2-dodecanoyl-CoA -> D2h-dodecanoyl-CoA | cytosol | - | fadE33 [Rv3564] | -
FAD_18_EXP_31 | 3 H2O + T2-dodecanoyl-CoA -> D2h-dodecanoyl-CoA | cytosol | - | fadE34 [Rv3573c] | -
FAD_18_EXP_32 | 3 H2O + T2-dodecanoyl-CoA -> D2h-dodecanoyl-CoA | cytosol | - | fadE36 [Rv3761c] | -
FAD_18_EXP_33 | 3 H2O + T2-dodecanoyl-CoA -> D2h-dodecanoyl-CoA | cytosol | - | fadE35 [Rv3797] | -
FAD_18_EXP_34 | 3 H2O + T2-dodecanoyl-CoA -> D2h-dodecanoyl-CoA | cytosol | - | fadE8 [Rv0672] | -
FAD_18_EXP_35 | 3 H2O + T2-dodecanoyl-CoA -> D2h-dodecanoyl-CoA | cytosol | - | fadE19 [Rv2500c] and echA1 [Rv0222] | -
FAD_18_EXP_36 | 3 H2O + T2-dodecanoyl-CoA -> D2h-dodecanoyl-CoA | cytosol | - | echA2 [Rv0456c] | -
FAD_18_EXP_37 | 3 H2O + T2-dodecanoyl-CoA -> D2h-dodecanoyl-CoA | cytosol | - | echA3 [Rv0632c] | -
FAD_18_EXP_38 | 3 H2O + T2-dodecanoyl-CoA -> D2h-dodecanoyl-CoA | cytosol | - | echA4 [Rv0673] | -
FAD_18_EXP_39 | 3 H2O + T2-dodecanoyl-CoA -> D2h-dodecanoyl-CoA | cytosol | - | echA5 [Rv0675] | -
FAD_18_EXP_4 | 3 H2O + T2-dodecanoyl-CoA -> D2h-dodecanoyl-CoA | cytosol | - | fadE4 [Rv0231] | -
FAD_18_EXP_40 | 3 H2O + T2-dodecanoyl-CoA -> D2h-dodecanoyl-CoA | cytosol | - | echA7 [Rv0971c] | -
FAD_18_EXP_41 | 3 H2O + T2-dodecanoyl-CoA -> D2h-dodecanoyl-CoA | cytosol | - | echA8 [Rv1070c] | -
FAD_18_EXP_42 | 3 H2O + T2-dodecanoyl-CoA -> D2h-dodecanoyl-CoA | cytosol | - | echA9 [Rv1071c] | -
FAD_18_EXP_43 | 3 H2O + T2-dodecanoyl-CoA -> D2h-dodecanoyl-CoA | cytosol | - | echA11 [Rv1141c] | -
FAD_18_EXP_44 | 3 H2O + T2-dodecanoyl-CoA -> D2h-dodecanoyl-CoA | cytosol | - | echA10 [Rv1142c] | -
FAD_18_EXP_45 | 3 H2O + T2-dodecanoyl-CoA -> D2h-dodecanoyl-CoA | cytosol | - | echA12 [Rv1472] | -
FAD_18_EXP_46 | 3 H2O + T2-dodecanoyl-CoA -> D2h-dodecanoyl-CoA | cytosol | - | echA13 [Rv1935c] | -
FAD_18_EXP_47 | 3 H2O + T2-dodecanoyl-CoA -> D2h-dodecanoyl-CoA | cytosol | - | echA14 [Rv2486] | -
FAD_18_EXP_48 | 3 H2O + T2-dodecanoyl-CoA -> D2h-dodecanoyl-CoA | cytosol | - | echA15 [Rv2679] | -
FAD_18_EXP_49 | 3 H2O + T2-dodecanoyl-CoA -> D2h-dodecanoyl-CoA | cytosol | - | echA16 [Rv2831] | -
FAD_18_EXP_5 | 3 H2O + T2-dodecanoyl-CoA -> D2h-dodecanoyl-CoA | cytosol | - | fadE5 [Rv0244c] | -
FAD_18_EXP_50 | 3 H2O + T2-dodecanoyl-CoA -> D2h-dodecanoyl-CoA | cytosol | - | echA17 [Rv3039c] | -
FAD_18_EXP_51 | 3 H2O + T2-dodecanoyl-CoA -> D2h-dodecanoyl-CoA | cytosol | - | echA19 [Rv3516] | -
FAD_18_EXP_52 | 3 H2O + T2-dodecanoyl-CoA -> D2h-dodecanoyl-CoA | cytosol | - | echA20 [Rv3550] | -
FAD_18_EXP_53 | 3 H2O + T2-dodecanoyl-CoA -> D2h-dodecanoyl-CoA | cytosol | - | echA21 [Rv3774] | -
FAD_18_EXP_54 | 3 H2O + T2-dodecanoyl-CoA -> D2h-dodecanoyl-CoA | cytosol | - | echA6 [Rv0905] | -
FAD_17_EXP_10 | C3-dodecanoyl-CoA + H2O -> H+ + T2-dodecanoyl-CoA | cytosol | - | fadE12 [Rv0972c] | -
FAD_18_EXP_55 | 3 H2O + T2-dodecanoyl-CoA -> D2h-dodecanoyl-CoA | cytosol | - | Rv3374 | -
FAD_18_EXP_56 | 3 H2O + T2-dodecanoyl-CoA -> D2h-dodecanoyl-CoA | cytosol | - | echA18 [Rv3373] and fadB2 [Rv0468] | -
FAD_18_EXP_57 | 3 H2O + T2-dodecanoyl-CoA -> D2h-dodecanoyl-CoA | cytosol | - | fadB3 [Rv1715] | -
FAD_18_EXP_58 | 3 H2O + T2-dodecanoyl-CoA -> D2h-dodecanoyl-CoA | cytosol | - | fadB5 [Rv1912c] | -
FAD_18_EXP_59 | 3 H2O + T2-dodecanoyl-CoA -> D2h-dodecanoyl-CoA | cytosol | - | fadB4 [Rv3141] and fadA2 [Rv0243] | -
FAD_18_EXP_6 | 3 H2O + T2-dodecanoyl-CoA -> D2h-dodecanoyl-CoA | cytosol | - | fadE6 [Rv0271c] | -
FAD_18_EXP_60 | 3 H2O + T2-dodecanoyl-CoA -> D2h-dodecanoyl-CoA | cytosol | - | fadA3 [Rv1074c] | -
FAD_18_EXP_61 | 3 H2O + T2-dodecanoyl-CoA -> D2h-dodecanoyl-CoA | cytosol | - | fadA5 [Rv3546] | -
FAD_18_EXP_62 | 3 H2O + T2-dodecanoyl-CoA -> D2h-dodecanoyl-CoA | cytosol | - | fadA6 [Rv3556c] | -
FAD_18_EXP_63 | 3 H2O + T2-dodecanoyl-CoA -> D2h-dodecanoyl-CoA | cytosol | - | fadA4 [Rv1323] | -
FAD_18_EXP_64 | 3 H2O + T2-dodecanoyl-CoA -> D2h-dodecanoyl-CoA | cytosol | - | Rv0859 | -
FAD_18_EXP_7 | 3 H2O + T2-dodecanoyl-CoA -> D2h-dodecanoyl-CoA | cytosol | - | fadE7 [Rv0400c] | -
FAD_18_EXP_8 | 3 H2O + T2-dodecanoyl-CoA -> D2h-dodecanoyl-CoA | cytosol | - | fadE9 [Rv0752c] | -
FAD_18_EXP_9 | 3 H2O + T2-dodecanoyl-CoA -> D2h-dodecanoyl-CoA | cytosol | - | fadE10 [Rv0873] | -
FAD_17_EXP_11 | C3-dodecanoyl-CoA + H2O -> H+ + T2-dodecanoyl-CoA | cytosol | - | fadE13 [Rv0975c] | -
FAD_17_EXP_12 | C3-dodecanoyl-CoA + H2O -> H+ + T2-dodecanoyl-CoA | cytosol | - | mbtN [Rv1346] | -
FAD_17_EXP_13 | C3-dodecanoyl-CoA + H2O -> H+ + T2-dodecanoyl-CoA | cytosol | - | fadE15 [Rv1467c] | -
FAD_17_EXP_14 | C3-dodecanoyl-CoA + H2O -> H+ + T2-dodecanoyl-CoA | cytosol | - | fadE16 [Rv1679] | -
FAD_17_EXP_15 | C3-dodecanoyl-CoA + H2O -> H+ + T2-dodecanoyl-CoA | cytosol | - | fadE18 [Rv1933c] | -
FAD_17_EXP_16 | C3-dodecanoyl-CoA + H2O -> H+ + T2-dodecanoyl-CoA | cytosol | - | fadE17 [Rv1934c] | -
FAD_17_EXP_17 | C3-dodecanoyl-CoA + H2O -> H+ + T2-dodecanoyl-CoA | cytosol | - | fadE20 [Rv2724c] | -
FAD_17_EXP_18 | C3-dodecanoyl-CoA + H2O -> H+ + T2-dodecanoyl-CoA | cytosol | - | fadE21 [Rv2789c] | -
FAD_17_EXP_19 | C3-dodecanoyl-CoA + H2O -> H+ + T2-dodecanoyl-CoA | cytosol | - | fadE22 [Rv3061c] | -
FAD_17_EXP_2 | C3-dodecanoyl-CoA + H2O -> H+ + T2-dodecanoyl-CoA | cytosol | - | fadE2 [Rv0154c] | -
FAD_17_EXP_20 | C3-dodecanoyl-CoA + H2O -> H+ + T2-dodecanoyl-CoA | cytosol | - | fadE24 [Rv3139] | -
FAD_17_EXP_21 | C3-dodecanoyl-CoA + H2O -> H+ + T2-dodecanoyl-CoA | cytosol | - | fadE23 [Rv3140] | -
FAD_17_EXP_22 | C3-dodecanoyl-CoA + H2O -> H+ + T2-dodecanoyl-CoA | cytosol | - | fadE25 [Rv3274c] | -
FAD_17_EXP_23 | C3-dodecanoyl-CoA + H2O -> H+ + T2-dodecanoyl-CoA | cytosol | - | fadE26 [Rv3504] | -
FAD_17_EXP_24 | C3-dodecanoyl-CoA + H2O -> H+ + T2-dodecanoyl-CoA | cytosol | - | fadE27 [Rv3505] | -
FAD_17_EXP_25 | C3-dodecanoyl-CoA + H2O -> H+ + T2-dodecanoyl-CoA | cytosol | - | fadE29 [Rv3543c] | -
FAD_17_EXP_26 | C3-dodecanoyl-CoA + H2O -> H+ + T2-dodecanoyl-CoA | cytosol | - | fadE28 [Rv3544c] | -
FAD_17_EXP_27 | C3-dodecanoyl-CoA + H2O -> H+ + T2-dodecanoyl-CoA | cytosol | - | fadE30 [Rv3560c] | -
FAD_17_EXP_28 | C3-dodecanoyl-CoA + H2O -> H+ + T2-dodecanoyl-CoA | cytosol | - | fadE31 [Rv3562] | -
FAD_17_EXP_29 | C3-dodecanoyl-CoA + H2O -> H+ + T2-dodecanoyl-CoA | cytosol | - | fadE32 [Rv3563] | -
FAD_17_EXP_3 | C3-dodecanoyl-CoA + H2O -> H+ + T2-dodecanoyl-CoA | cytosol | - | Rv0215c | -
FAD_17_EXP_30 | C3-dodecanoyl-CoA + H2O -> H+ + T2-dodecanoyl-CoA | cytosol | - | fadE33 [Rv3564] | -
FAD_17_EXP_31 | C3-dodecanoyl-CoA + H2O -> H+ + T2-dodecanoyl-CoA | cytosol | - | fadE34 [Rv3573c] | -
FAD_17_EXP_32 | C3-dodecanoyl-CoA + H2O -> H+ + T2-dodecanoyl-CoA | cytosol | - | fadE36 [Rv3761c] | -
FAD_17_EXP_33 | C3-dodecanoyl-CoA + H2O -> H+ + T2-dodecanoyl-CoA | cytosol | - | fadE35 [Rv3797] | -
FAD_17_EXP_34 | C3-dodecanoyl-CoA + H2O -> H+ + T2-dodecanoyl-CoA | cytosol | - | fadE8 [Rv0672] | -
FAD_17_EXP_35 | C3-dodecanoyl-CoA + H2O -> H+ + T2-dodecanoyl-CoA | cytosol | - | fadE19 [Rv2500c] and echA1 [Rv0222] | -
FAD_17_EXP_36 | C3-dodecanoyl-CoA + H2O -> H+ + T2-dodecanoyl-CoA | cytosol | - | echA2 [Rv0456c] | -
FAD_17_EXP_37 | C3-dodecanoyl-CoA + H2O -> H+ + T2-dodecanoyl-CoA | cytosol | - | echA3 [Rv0632c] | -
FAD_17_EXP_38 | C3-dodecanoyl-CoA + H2O -> H+ + T2-dodecanoyl-CoA | cytosol | - | echA4 [Rv0673] | -
FAD_17_EXP_39 | C3-dodecanoyl-CoA + H2O -> H+ + T2-dodecanoyl-CoA | cytosol | - | echA5 [Rv0675] | -
FAD_17_EXP_4 | C3-dodecanoyl-CoA + H2O -> H+ + T2-dodecanoyl-CoA | cytosol | - | fadE4 [Rv0231] | -
FAD_17_EXP_40 | C3-dodecanoyl-CoA + H2O -> H+ + T2-dodecanoyl-CoA | cytosol | - | echA7 [Rv0971c] | -
FAD_17_EXP_41 | C3-dodecanoyl-CoA + H2O -> H+ + T2-dodecanoyl-CoA | cytosol | - | echA8 [Rv1070c] | -
FAD_17_EXP_42 | C3-dodecanoyl-CoA + H2O -> H+ + T2-dodecanoyl-CoA | cytosol | - | echA9 [Rv1071c] | -
FAD_17_EXP_43 | C3-dodecanoyl-CoA + H2O -> H+ + T2-dodecanoyl-CoA | cytosol | - | echA11 [Rv1141c] | -
FAD_17_EXP_44 | C3-dodecanoyl-CoA + H2O -> H+ + T2-dodecanoyl-CoA | cytosol | - | echA10 [Rv1142c] | -
FAD_17_EXP_45 | C3-dodecanoyl-CoA + H2O -> H+ + T2-dodecanoyl-CoA | cytosol | - | echA12 [Rv1472] | -
FAD_17_EXP_46 | C3-dodecanoyl-CoA + H2O -> H+ + T2-dodecanoyl-CoA | cytosol | - | echA13 [Rv1935c] | -
FAD_17_EXP_47 | C3-dodecanoyl-CoA + H2O -> H+ + T2-dodecanoyl-CoA | cytosol | - | echA14 [Rv2486] | -
FAD_17_EXP_48 | C3-dodecanoyl-CoA + H2O -> H+ + T2-dodecanoyl-CoA | cytosol | - | echA15 [Rv2679] | -
FAD_17_EXP_49 | C3-dodecanoyl-CoA + H2O -> H+ + T2-dodecanoyl-CoA | cytosol | - | echA16 [Rv2831] | -
FAD_17_EXP_5 | C3-dodecanoyl-CoA + H2O -> H+ + T2-dodecanoyl-CoA | cytosol | - | fadE5 [Rv0244c] | -
FAD_17_EXP_50 | C3-dodecanoyl-CoA + H2O -> H+ + T2-dodecanoyl-CoA | cytosol | - | echA17 [Rv3039c] | -
FAD_17_EXP_51 | C3-dodecanoyl-CoA + H2O -> H+ + T2-dodecanoyl-CoA | cytosol | - | echA19 [Rv3516] | -
FAD_17_EXP_52 | C3-dodecanoyl-CoA + H2O -> H+ + T2-dodecanoyl-CoA | cytosol | - | echA20 [Rv3550] | -
FAD_17_EXP_53 | C3-dodecanoyl-CoA + H2O -> H+ + T2-dodecanoyl-CoA | cytosol | - | echA21 [Rv3774] | -
FAD_17_EXP_54 | C3-dodecanoyl-CoA + H2O -> H+ + T2-dodecanoyl-CoA | cytosol | - | echA6 [Rv0905] | -
FAD_16_EXP_10 | C5-tetradecanoyl-CoA + CoA + FAD + NAD+ -> Acetyl-CoA + C3-dodecanoyl-CoA + FADH2 + NADH | cytosol | - | fadE12 [Rv0972c] | -
FAD_17_EXP_55 | C3-dodecanoyl-CoA + H2O -> H+ + T2-dodecanoyl-CoA | cytosol | - | Rv3374 | -
FAD_17_EXP_56 | C3-dodecanoyl-CoA + H2O -> H+ + T2-dodecanoyl-CoA | cytosol | - | echA18 [Rv3373] and fadB2 [Rv0468] | -
FAD_17_EXP_57 | C3-dodecanoyl-CoA + H2O -> H+ + T2-dodecanoyl-CoA | cytosol | - | fadB3 [Rv1715] | -
FAD_17_EXP_58 | C3-dodecanoyl-CoA + H2O -> H+ + T2-dodecanoyl-CoA | cytosol | - | fadB5 [Rv1912c] | -
FAD_17_EXP_59 | C3-dodecanoyl-CoA + H2O -> H+ + T2-dodecanoyl-CoA | cytosol | - | fadB4 [Rv3141] and fadA2 [Rv0243] | -
FAD_17_EXP_6 | C3-dodecanoyl-CoA + H2O -> H+ + T2-dodecanoyl-CoA | cytosol | - | fadE6 [Rv0271c] | -
FAD_17_EXP_60 | C3-dodecanoyl-CoA + H2O -> H+ + T2-dodecanoyl-CoA | cytosol | - | fadA3 [Rv1074c] | -
FAD_17_EXP_61 | C3-dodecanoyl-CoA + H2O -> H+ + T2-dodecanoyl-CoA | cytosol | - | fadA5 [Rv3546] | -
FAD_17_EXP_62 | C3-dodecanoyl-CoA + H2O -> H+ + T2-dodecanoyl-CoA | cytosol | - | fadA6 [Rv3556c] | -
FAD_17_EXP_63 | C3-dodecanoyl-CoA + H2O -> H+ + T2-dodecanoyl-CoA | cytosol | - | fadA4 [Rv1323] | -
FAD_17_EXP_64 | C3-dodecanoyl-CoA + H2O -> H+ + T2-dodecanoyl-CoA | cytosol | - | Rv0859 | -
FAD_17_EXP_7 | C3-dodecanoyl-CoA + H2O -> H+ + T2-dodecanoyl-CoA | cytosol | - | fadE7 [Rv0400c] | -
FAD_17_EXP_8 | C3-dodecanoyl-CoA + H2O -> H+ + T2-dodecanoyl-CoA | cytosol | - | fadE9 [Rv0752c] | -
FAD_17_EXP_9 | C3-dodecanoyl-CoA + H2O -> H+ + T2-dodecanoyl-CoA | cytosol | - | fadE10 [Rv0873] | -
FAD_16_EXP_11 | C5-tetradecanoyl-CoA + CoA + FAD + NAD+ -> Acetyl-CoA + C3-dodecanoyl-CoA + FADH2 + NADH | cytosol | - | fadE13 [Rv0975c] | -
FAD_16_EXP_12 | C5-tetradecanoyl-CoA + CoA + FAD + NAD+ -> Acetyl-CoA + C3-dodecanoyl-CoA + FADH2 + NADH | cytosol | - | mbtN [Rv1346] | -
FAD_16_EXP_13 | C5-tetradecanoyl-CoA + CoA + FAD + NAD+ -> Acetyl-CoA + C3-dodecanoyl-CoA + FADH2 + NADH | cytosol | - | fadE15 [Rv1467c] | -
FAD_16_EXP_14 | C5-tetradecanoyl-CoA + CoA + FAD + NAD+ -> Acetyl-CoA + C3-dodecanoyl-CoA + FADH2 + NADH | cytosol | - | fadE16 [Rv1679] | -
FAD_16_EXP_15 | C5-tetradecanoyl-CoA + CoA + FAD + NAD+ -> Acetyl-CoA + C3-dodecanoyl-CoA + FADH2 + NADH | cytosol | - | fadE18 [Rv1933c] | -
FAD_16_EXP_16 | C5-tetradecanoyl-CoA + CoA + FAD + NAD+ -> Acetyl-CoA + C3-dodecanoyl-CoA + FADH2 + NADH | cytosol | - | fadE17 [Rv1934c] | -
FAD_16_EXP_17 | C5-tetradecanoyl-CoA + CoA + FAD + NAD+ -> Acetyl-CoA + C3-dodecanoyl-CoA + FADH2 + NADH | cytosol | - | fadE20 [Rv2724c] | -
FAD_16_EXP_18 | C5-tetradecanoyl-CoA + CoA + FAD + NAD+ -> Acetyl-CoA + C3-dodecanoyl-CoA + FADH2 + NADH | cytosol | - | fadE21 [Rv2789c] | -
FAD_16_EXP_19 | C5-tetradecanoyl-CoA + CoA + FAD + NAD+ -> Acetyl-CoA + C3-dodecanoyl-CoA + FADH2 + NADH | cytosol | - | fadE22 [Rv3061c] | -
FAD_16_EXP_2 | C5-tetradecanoyl-CoA + CoA + FAD + NAD+ -> Acetyl-CoA + C3-dodecanoyl-CoA + FADH2 + NADH | cytosol | - | fadE2 [Rv0154c] | -
FAD_16_EXP_20 | C5-tetradecanoyl-CoA + CoA + FAD + NAD+ -> Acetyl-CoA + C3-dodecanoyl-CoA + FADH2 + NADH | cytosol | - | fadE24 [Rv3139] | -
FAD_16_EXP_21 | C5-tetradecanoyl-CoA + CoA + FAD + NAD+ -> Acetyl-CoA + C3-dodecanoyl-CoA + FADH2 + NADH | cytosol | - | fadE23 [Rv3140] | -
FAD_16_EXP_22 | C5-tetradecanoyl-CoA + CoA + FAD + NAD+ -> Acetyl-CoA + C3-dodecanoyl-CoA + FADH2 + NADH | cytosol | - | fadE25 [Rv3274c] | -
FAD_16_EXP_23 | C5-tetradecanoyl-CoA + CoA + FAD + NAD+ -> Acetyl-CoA + C3-dodecanoyl-CoA + FADH2 + NADH | cytosol | - | fadE26 [Rv3504] | -
FAD_16_EXP_24 | C5-tetradecanoyl-CoA + CoA + FAD + NAD+ -> Acetyl-CoA + C3-dodecanoyl-CoA + FADH2 + NADH | cytosol | - | fadE27 [Rv3505] | -
FAD_16_EXP_25 | C5-tetradecanoyl-CoA + CoA + FAD + NAD+ -> Acetyl-CoA + C3-dodecanoyl-CoA + FADH2 + NADH | cytosol | - | fadE29 [Rv3543c] | -
FAD_16_EXP_26 | C5-tetradecanoyl-CoA + CoA + FAD + NAD+ -> Acetyl-CoA + C3-dodecanoyl-CoA + FADH2 + NADH | cytosol | - | fadE28 [Rv3544c] | -
FAD_16_EXP_27 | C5-tetradecanoyl-CoA + CoA + FAD + NAD+ -> Acetyl-CoA + C3-dodecanoyl-CoA + FADH2 + NADH | cytosol | - | fadE30 [Rv3560c] | -
FAD_16_EXP_28 | C5-tetradecanoyl-CoA + CoA + FAD + NAD+ -> Acetyl-CoA + C3-dodecanoyl-CoA + FADH2 + NADH | cytosol | - | fadE31 [Rv3562] | -
FAD_16_EXP_29 | C5-tetradecanoyl-CoA + CoA + FAD + NAD+ -> Acetyl-CoA + C3-dodecanoyl-CoA + FADH2 + NADH | cytosol | - | fadE32 [Rv3563] | -
FAD_16_EXP_3 | C5-tetradecanoyl-CoA + CoA + FAD + NAD+ -> Acetyl-CoA + C3-dodecanoyl-CoA + FADH2 + NADH | cytosol | - | Rv0215c | -
FAD_16_EXP_30 | C5-tetradecanoyl-CoA + CoA + FAD + NAD+ -> Acetyl-CoA + C3-dodecanoyl-CoA + FADH2 + NADH | cytosol | - | fadE33 [Rv3564] | -
FAD_16_EXP_31 | C5-tetradecanoyl-CoA + CoA + FAD + NAD+ -> Acetyl-CoA + C3-dodecanoyl-CoA + FADH2 + NADH | cytosol | - | fadE34 [Rv3573c] | -
FAD_16_EXP_32 | C5-tetradecanoyl-CoA + CoA + FAD + NAD+ -> Acetyl-CoA + C3-dodecanoyl-CoA + FADH2 + NADH | cytosol | - | fadE36 [Rv3761c] | -
FAD_16_EXP_33 | C5-tetradecanoyl-CoA + CoA + FAD + NAD+ -> Acetyl-CoA + C3-dodecanoyl-CoA + FADH2 + NADH | cytosol | - | fadE35 [Rv3797] | -
FAD_16_EXP_34 | C5-tetradecanoyl-CoA + CoA + FAD + NAD+ -> Acetyl-CoA + C3-dodecanoyl-CoA + FADH2 + NADH | cytosol | - | fadE8 [Rv0672] | -
FAD_16_EXP_35 | C5-tetradecanoyl-CoA + CoA + FAD + NAD+ -> Acetyl-CoA + C3-dodecanoyl-CoA + FADH2 + NADH | cytosol | - | fadE19 [Rv2500c] and echA1 [Rv0222] | -
FAD_16_EXP_36 | C5-tetradecanoyl-CoA + CoA + FAD + NAD+ -> Acetyl-CoA + C3-dodecanoyl-CoA + FADH2 + NADH | cytosol | - | echA2 [Rv0456c] | -
FAD_16_EXP_37 | C5-tetradecanoyl-CoA + CoA + FAD + NAD+ -> Acetyl-CoA + C3-dodecanoyl-CoA + FADH2 + NADH | cytosol | - | echA3 [Rv0632c] | -
FAD_16_EXP_38 | C5-tetradecanoyl-CoA + CoA + FAD + NAD+ -> Acetyl-CoA + C3-dodecanoyl-CoA + FADH2 + NADH | cytosol | - | echA4 [Rv0673] | -
FAD_16_EXP_39 | C5-tetradecanoyl-CoA + CoA + FAD + NAD+ -> Acetyl-CoA + C3-dodecanoyl-CoA + FADH2 + NADH | cytosol | - | echA5 [Rv0675] | -
FAD_16_EXP_4 | C5-tetradecanoyl-CoA + CoA + FAD + NAD+ -> Acetyl-CoA + C3-dodecanoyl-CoA + FADH2 + NADH | cytosol | - | fadE4 [Rv0231] | -
FAD_16_EXP_40 | C5-tetradecanoyl-CoA + CoA + FAD + NAD+ -> Acetyl-CoA + C3-dodecanoyl-CoA + FADH2 + NADH | cytosol | - | echA7 [Rv0971c] | -